# Chlorocyclohexane and chlorobenzene degradation - Microbacterium sp. XT11
KEGG pathway mix00361
Organism: Microbacterium sp. XT11 (Prokaryotes > Bacteria > Actinomycetota > Microbacterium)
The steps and any description are KEGG's general ones. This genome's genes are matched to them by orthology.
Only part of this genome's gene assignments is listed here.
Class: Metabolism > Xenobiotics biodegradation and metabolism

[Reactions]
  4-Chlorocatechol => 5-Chloro-2-hydroxymuconic semialdehyde. 4-Chlorocatechol + Oxygen <=> 5-Chloro-2-hydroxymuconic semialdehyde (R05406, EC 1.13.11.2). Catalysed by catechol 2,3-dioxygenase: AB663_001901.
